Transport in an organism or community that the file does not name (part 2 of 2)
Subsystem of SRR9275106.asm1 (Gibbons-Lab/2021_microbiome_course_data), a genome-scale metabolic model of an organism or community that the file does not name. It holds 166 reactions and 112 genes.
The model file names no subsystems; reactions are grouped by the subsystem or pathway that their identifiers have in BiGG, VMH, KEGG or MetaCyc, so a group may be only a fragment of its pathway.

84. D-Malate transport (transport mechanism unknown - evidence from biolog data) (MAL_D_Et)
   D-Malate [extracellular space] <=> D-Malate [cytosol]

85. Mannobiose transport via ABC transporter (MANBabc)
   ATP [cytosol] + H2O [cytosol] + Mannobiose (beta-1,4) [extracellular space] => ADP [cytosol] + H+ [cytosol] + Mannobiose (beta-1,4) [cytosol] + Phosphate [cytosol]
   Genes: k141_63_151

86. Mannotriose transport via ABC transporter (MANTRabc)
   ATP [cytosol] + H2O [cytosol] + Mannotriose (beta-1,4) [extracellular space] => ADP [cytosol] + H+ [cytosol] + Mannotriose (beta-1,4) [cytosol] + Phosphate [cytosol]
   Genes: k141_63_151

87. D-mannose transport via PEP:Pyr PTS (MANpts)
   D-Mannose [extracellular space] + Phosphoenolpyruvate [cytosol] => D-Mannose 6-phosphate [cytosol] + Pyruvate [cytosol]
   Genes: k141_23_6 or (k141_23_6 and k141_65_194)

88. Melibiose transport via ABC system (import) (MELIBabc)
   ATP [cytosol] + H2O [cytosol] + Melibiose [extracellular space] => ADP [cytosol] + H+ [cytosol] + Melibiose [cytosol] + Phosphate [cytosol]
   Genes: k141_53_49 and k141_53_50

89. D-methionine transport via ABC system (METDabc)
   ATP [cytosol] + H2O [cytosol] + D-Methionine [extracellular space] => ADP [cytosol] + H+ [cytosol] + D-Methionine [cytosol] + Phosphate [cytosol]
   Genes: (k141_63_218 and k141_63_219 and k141_63_220) or (k141_69_53 and k141_69_80 and k141_69_81)

90. L-Methionine S-oxide transport via ABC system (METSOX1abc)
   ATP [cytosol] + H2O [cytosol] + L-Methionine Sulfoxide [extracellular space] => ADP [cytosol] + H+ [cytosol] + L-Methionine Sulfoxide [cytosol] + Phosphate [cytosol]
   Genes: k141_63_218 and k141_63_220

91. L-Methionine R-oxide transport via ABC system (METSOX2abc)
   ATP [cytosol] + H2O [cytosol] + L-methionine-R-sulfoxide [extracellular space] => ADP [cytosol] + H+ [cytosol] + L-methionine-R-sulfoxide [cytosol] + Phosphate [cytosol]
   Genes: k141_63_218 and k141_63_220

92. L methionine R oxide transport via ABC system (METSRabc)
   ATP [cytosol] + H2O [cytosol] + L methionine R oxide [extracellular space] => ADP [cytosol] + H+ [cytosol] + L methionine R oxide [cytosol] + Phosphate [cytosol]
   Genes: (k141_63_218 and k141_63_219 and k141_63_220) or (k141_69_53 and k141_69_80 and k141_69_81)

93. L methionine S oxide transport via ABC system (METSabc)
   ATP [cytosol] + H2O [cytosol] + L Methionine S oxide [extracellular space] => ADP [cytosol] + H+ [cytosol] + L Methionine S oxide [cytosol] + Phosphate [cytosol]
   Genes: (k141_63_218 and k141_63_219 and k141_63_220) or (k141_69_53 and k141_69_80 and k141_69_81)

94. L-methionine transport via ABC system (METabc)
   ATP [cytosol] + H2O [cytosol] + L-Methionine [extracellular space] => ADP [cytosol] + H+ [cytosol] + L-Methionine [cytosol] + Phosphate [cytosol]
   Genes: k141_51_58 or k141_63_218 or k141_69_80 or k141_71_23 or k141_71_24 or (k141_63_218 and k141_63_220) or (k141_63_218 and k141_63_219 and k141_63_220) or (k141_69_53 and k141_69_80 and k141_69_81)

95. Mannitol transport via PEP:Pyr PTS (MNLpts)
   D-Mannitol [extracellular space] + Phosphoenolpyruvate [cytosol] => D-Mannitol 1-phosphate [cytosol] + Pyruvate [cytosol]
   Genes: k141_23_6

96. Methanesulfonate transport via ABC system (MSO3abc)
   ATP [cytosol] + H2O [cytosol] + Methanesulfonate [extracellular space] => ADP [cytosol] + H+ [cytosol] + Methanesulfonate [cytosol] + Phosphate [cytosol]
   Genes: k141_69_151

97. Sodium proton antiporter (H:NA is 2) (NAt3_2)
   2 H+ [extracellular space] + Sodium [cytosol] => 2 H+ [cytosol] + Sodium [extracellular space]
   Genes: k141_9_37

98. OXAt_1
   Oxalate [extracellular space] <=> Oxalate [cytosol]

99. L phenylalanine reversible transport via proton symport (PHEt2r)
   H+ [extracellular space] + L-Phenylalanine [extracellular space] => H+ [cytosol] + L-Phenylalanine [cytosol]
   Genes: k141_65_126 or k141_9_65

100. Phosphate transport via ABC system (PIabc), EC 3.6.3.27
   ATP [cytosol] + H2O [cytosol] + Phosphate [extracellular space] => ADP [cytosol] + H+ [cytosol] + 2 Phosphate [cytosol]
   Genes: k141_65_108 or k141_65_109 or k141_65_110 or (k141_65_108 and k141_65_110) or (k141_65_109 and k141_65_110) or (k141_65_107 and k141_65_109 and k141_65_110) or (k141_65_108 and k141_65_109 and k141_65_110) or (k141_65_107 and k141_65_108 and k141_65_109 and k141_65_110)

101. Propanoyl phosphate transport (transport mechanism unknown - evidence from biolog data) (PPAP_Et)
   Propanoyl phosphate [extracellular space] <=> Propanoyl phosphate [cytosol]

102. Diphosphate transport in via ABC system (PPIabc)
   ATP [cytosol] + H2O [cytosol] + Diphosphate [extracellular space] => ADP [cytosol] + H+ [cytosol] + Phosphate [cytosol] + Diphosphate [cytosol]
   Genes: k141_65_110

103. Tripeptide Opp3 transport (PROHISGLUtr)
   ATP [cytosol] + H2O [cytosol] + Proline-histidine-glutamine tripeptide [extracellular space] => ADP [cytosol] + H+ [cytosol] + Phosphate [cytosol] + Proline-histidine-glutamine tripeptide [cytosol]
   Genes: k141_63_152 and k141_63_154 and k141_69_70

104. L-proline transport via ABC system (PROabc)
   ATP [cytosol] + H2O [cytosol] + L-Proline [extracellular space] => ADP [cytosol] + H+ [cytosol] + Phosphate [cytosol] + L-Proline [cytosol]
   Genes: k141_51_58 or k141_59_182 or k141_63_218 or k141_69_80 or k141_71_23 or k141_71_24 or (k141_63_218 and k141_63_219)

105. Putrescine transport via ABC system (PTRCabc), EC 3.6.3.31
   ATP [cytosol] + H2O [cytosol] + Putrescine [extracellular space] => ADP [cytosol] + H+ [cytosol] + Phosphate [cytosol] + Putrescine [cytosol]
   Genes: k141_56_39 or k141_65_19 or k141_69_88 or k141_71_46 or (k141_59_159 and k141_69_138)

106. Riboflavin transport in via proton symport (RIBFLVt2)
   H+ [extracellular space] + Riboflavin C17H20N4O6 [extracellular space] => H+ [cytosol] + Riboflavin C17H20N4O6 [cytosol]
   Genes: k141_59_238 and k141_71_46

107. L-Rhamnose transport (transport mechanism unknown - evidence from biolog data) (RMN_Et)
   L-Rhamnose [extracellular space] <=> L-Rhamnose [cytosol]

108. L-rhamnose transport (ATP-dependent) (RMNabc)
   ATP [cytosol] + H2O [cytosol] + L-Rhamnose [extracellular space] => ADP [cytosol] + H+ [cytosol] + Phosphate [cytosol] + L-Rhamnose [cytosol]
   Genes: k141_63_118 and k141_63_121 and k141_63_153 and k141_63_154

109. Tripeptide transport (SERGLUGLNtr)
   ATP [cytosol] + H2O [cytosol] + Serine-glutamine-glycine tripeptide [extracellular space] => ADP [cytosol] + H+ [cytosol] + Phosphate [cytosol] + Serine-glutamine-glycine tripeptide [cytosol]
   Genes: k141_63_152 and k141_63_154 and k141_69_70

110. L-serine transport via ABC system (periplasm) (SERabcpp)
   ATP [cytosol] + H2O [cytosol] + L-Serine [periplasm] => ADP [cytosol] + H+ [cytosol] + Phosphate [cytosol] + L-Serine [cytosol]
   Genes: k141_69_107 and k141_69_108 and k141_69_109 and k141_69_111 and k141_9_78

111. L serine reversible transport via proton symport (SERt2r)
   H+ [extracellular space] + L-Serine [extracellular space] => H+ [cytosol] + L-Serine [cytosol]
   Genes: k141_9_65

112. Siderophore Mediated Iron Acquisition: Staphyloferrin A transport via ABC (SMIA1abc)
   ATP [cytosol] + H2O [cytosol] + Iron bound extracellular staphyloferrin B [extracellular space] => ADP [cytosol] + Fe2+ [cytosol] + H+ [cytosol] + Phosphate [cytosol] + Staphyloferrin B [cytosol]
   Genes: k141_63_172

113. STFRNBt
   Staphyloferrin B [cytosol] => Staphyloferrin B [extracellular space]

114. Siderophore Mediated Iron Acquisition: Staphyloferrin B transport via ABC (SMIA2abc)
   ATP [cytosol] + H2O [cytosol] + Iron bound extracellular staphyloferrin A [extracellular space] => ADP [cytosol] + Fe2+ [cytosol] + H+ [cytosol] + Phosphate [cytosol] + Staphyloferrin A [cytosol]
   Genes: k141_63_172

115. Siderophore Mediated Iron Acquisition: Staphyloferrin A export (SMIA1Eabc)
   ATP [cytosol] + H2O [cytosol] + Staphyloferrin A [cytosol] => ADP [cytosol] + H+ [cytosol] + Phosphate [cytosol] + Staphyloferrin A [extracellular space]
   Genes: k141_63_172

116. Spermidine transport via ABC system (SPMDabc), EC 3.6.3.31
   ATP [cytosol] + H2O [cytosol] + Spermidine [extracellular space] => ADP [cytosol] + H+ [cytosol] + Phosphate [cytosol] + Spermidine [cytosol]
   Genes: k141_56_39 or k141_69_88 or k141_71_46 or (k141_59_159 and k141_69_138)

117. Sucrose ABC transporter (periplasm) (SUCRabcpp_syn)
   ATP [cytosol] + H2O [cytosol] + Sucrose [periplasm] => ADP [cytosol] + H+ [cytosol] + Phosphate [cytosol] + Sucrose [cytosol]
   Genes: k141_23_18 and k141_53_36 and k141_56_24

118. Sucrose transport via PEP:Pyr PTS (SUCpts)
   Phosphoenolpyruvate [cytosol] + Sucrose [extracellular space] => Pyruvate [cytosol] + Sucrose 6-phosphate [cytosol]
   Genes: k141_23_6 or k141_65_194 or (k141_23_6 and k141_65_194)

119. Sulfate transport via ABC system (SULabc), EC 3.6.3.25
   ATP [cytosol] + H2O [cytosol] + Sulfate [extracellular space] => ADP [cytosol] + H+ [cytosol] + Phosphate [cytosol] + Sulfate [cytosol]
   Genes: k141_63_149 or k141_63_90 or k141_65_19

120. Sulfur diffusion (St)
   Sulfur [extracellular space] <=> Sulfur [cytosol]
   Genes: none (spontaneous)

121. Tartrate/succinate antiporter (TARTRt7)
   Succinate [cytosol] + L-tartrate [extracellular space] <=> Succinate [extracellular space] + L-tartrate [cytosol]

122. Taurine transport via ABC system (TAURabc), EC 3.6.3.36
   ATP [cytosol] + H2O [cytosol] + Taurine [extracellular space] => ADP [cytosol] + H+ [cytosol] + Phosphate [cytosol] + Taurine [cytosol]
   Genes: k141_51_209 or k141_59_101 or k141_69_151

123. Thiamine transport via ABC system (THMabc)
   ATP [cytosol] + H2O [cytosol] + Thiamin [extracellular space] => ADP [cytosol] + H+ [cytosol] + Phosphate [cytosol] + Thiamin [cytosol]
   Genes: k141_59_225

124. L threonine reversible transport via proton symport (THRt2r)
   H+ [extracellular space] + L-Threonine [extracellular space] => H+ [cytosol] + L-Threonine [cytosol]
   Genes: k141_9_65

125. Trehalose  transport via ABC system (TREabc)
   ATP [cytosol] + H2O [cytosol] + Trehalose [extracellular space] => ADP [cytosol] + H+ [cytosol] + Phosphate [cytosol] + Trehalose [cytosol]
   Genes: k141_53_49 or (k141_56_24 and k141_56_6)

126. Trehalose transport via PEP:Pyr PTS (TREpts), EC 2.7.1.69
   Phosphoenolpyruvate [cytosol] + Trehalose [extracellular space] => Pyruvate [cytosol] + Alpha,alpha'-Trehalose 6-phosphate [cytosol]
   Genes: k141_23_6

127. L tryptophan reversible transport via proton symport (TRPt2r)
   H+ [extracellular space] + L-Tryptophan [extracellular space] => H+ [cytosol] + L-Tryptophan [cytosol]
   Genes: k141_9_65

128. Thiosulfate transport via ABC system (TSULabc), EC 3.6.3.25
   ATP [cytosol] + H2O [cytosol] + Thiosulfate [extracellular space] => ADP [cytosol] + H+ [cytosol] + Phosphate [cytosol] + Thiosulfate [cytosol]
   Genes: k141_63_149

129. L tyrosine reversible transport via proton symport (TYRt2r)
   H+ [extracellular space] + L-Tyrosine [extracellular space] => H+ [cytosol] + L-Tyrosine [cytosol]
   Genes: k141_9_65

130. Urate permease (URATEt_1)
   H+ [extracellular space] + Urate [extracellular space] => H+ [cytosol] + Urate [cytosol]
   Genes: k141_51_141

131. Uracil transport in via proton symport (URAt2)
   H+ [extracellular space] + Uracil [extracellular space] => H+ [cytosol] + Uracil [cytosol]
   Genes: k141_51_213 or k141_59_127 or k141_59_211

132. L-valine transport via ABC system (VALabc)
   ATP [cytosol] + H2O [cytosol] + L-Valine [extracellular space] => ADP [cytosol] + H+ [cytosol] + Phosphate [cytosol] + L-Valine [cytosol]
   Genes: k141_51_58 or k141_69_80 or k141_71_23 or k141_71_24 or (k141_69_107 and k141_69_108 and k141_69_109 and k141_69_110 and k141_69_111)

133. L valine reversible transport via proton symport (VALt2r)
   H+ [extracellular space] + L-Valine [extracellular space] => H+ [cytosol] + L-Valine [cytosol]
   Genes: k141_69_62 or (k141_51_194 and k141_51_195)

134. Xanthine transport in via proton symport (XANt2)
   H+ [extracellular space] + Xanthine [extracellular space] => H+ [cytosol] + Xanthine [cytosol]
   Genes: k141_51_141

135. Xylotriose ABC transport (XYL3abc)
   ATP [cytosol] + H2O [cytosol] + Xylotriose [extracellular space] => ADP [cytosol] + H+ [cytosol] + Phosphate [cytosol] + Xylotriose [cytosol]
   Genes: k141_51_136

136. Oligo-xylan ABC transport (XYLANabc)
   ATP [cytosol] + H2O [cytosol] + Xylan (4 backbone units, 1 glcur side chain) [extracellular space] => ADP [cytosol] + H+ [cytosol] + Phosphate [cytosol] + Xylan (4 backbone units, 1 glcur side chain) [cytosol]
   Genes: k141_51_136 or (k141_63_121 and k141_63_153 and k141_63_154)

137. Xylobiose ABC transport (XYLBabc)
   ATP [cytosol] + H2O [cytosol] + Xylobiose [extracellular space] => ADP [cytosol] + H+ [cytosol] + Phosphate [cytosol] + Xylobiose [cytosol]
   Genes: k141_51_136

138. D-xylose transport via ABC system (XYLabc)
   ATP [cytosol] + H2O [cytosol] + D-Xylose [extracellular space] => ADP [cytosol] + H+ [cytosol] + Phosphate [cytosol] + D-Xylose [cytosol]
   Genes: k141_51_136 or (k141_59_225 and k141_9_78) or (k141_63_121 and k141_63_153 and k141_63_154)

139. D-xylose transport in via proton symport (XYLt2)
   H+ [extracellular space] + D-Xylose [extracellular space] => H+ [cytosol] + D-Xylose [cytosol]
   Genes: k141_53_16 or k141_56_39

140. Facilitated diffusion (r0963)
   Folate [extracellular space] => Folate [cytosol]
   Genes: k141_59_238 and k141_71_46

141. Acetoin transport via ABC system (ACTNabc)
   R Acetoin [extracellular space] + ATP [cytosol] + H2O [cytosol] => R Acetoin [cytosol] + ADP [cytosol] + H+ [cytosol] + Phosphate [cytosol]
   Genes: k141_71_49 or (k141_59_182 and k141_69_44 and k141_69_46)

142. Acetoin efflux  via ABC system (ACTNabc1)
   R Acetoin [cytosol] + ATP [cytosol] + H2O [cytosol] => R Acetoin [extracellular space] + ADP [cytosol] + H+ [cytosol] + Phosphate [cytosol]
   Genes: k141_59_182 and k141_69_44 and k141_69_46

143. Cadminum transport out via antiport (CD2t4)
   Cadmium [cytosol] + H+ [extracellular space] + Potassium [extracellular space] => Cadmium [extracellular space] + H+ [cytosol] + Potassium [cytosol]
   Genes: k141_63_97

144. Potassium transport via uniport (facilitated diffusion) (Kt1)
   Potassium [extracellular space] <=> Potassium [cytosol]
   Genes: k141_59_188

145. Ammonium transport out via K+ antiport (NH4t4)
   Potassium [cytosol] + Ammonium [extracellular space] => Potassium [extracellular space] + Ammonium [cytosol]
   Genes: k141_9_36

146. Potassium ABC transporter (Kabc), EC 3.6.3.10, 3.6.3.12
   ATP [cytosol] + H2O [cytosol] + Potassium [extracellular space] => ADP [cytosol] + H+ [cytosol] + Potassium [cytosol] + Phosphate [cytosol]
   Genes: k141_9_93

147. Zinc transport out via antiport (ZN2t4)
   H+ [extracellular space] + Potassium [extracellular space] + Zinc [cytosol] => H+ [cytosol] + Potassium [cytosol] + Zinc [extracellular space]
   Genes: k141_63_97

148. Zinc transport via ABC system (ZNabc), EC 3.6.3.5
   ATP [cytosol] + H2O [cytosol] + Zinc [extracellular space] => ADP [cytosol] + H+ [cytosol] + Phosphate [cytosol] + Zinc [cytosol]
   Genes: k141_51_162 or k141_51_163 or k141_51_76 or k141_63_90 or k141_9_93 or (k141_51_161 and k141_51_162) or (k141_69_70 and k141_69_72 and k141_69_73)

149. Choline transport via ABC system (CHLabc)
   ATP [cytosol] + Choline [extracellular space] + H2O [cytosol] => ADP [cytosol] + Choline [cytosol] + H+ [cytosol] + Phosphate [cytosol]
   Genes: k141_59_210 or k141_63_172 or (k141_59_182 and k141_67_11)

150. T00114b (CHLabc_rev)
   ATP [cytosol] + Choline [cytosol] + H2O [cytosol] => ADP [cytosol] + Choline [extracellular space] + H+ [cytosol] + Phosphate [cytosol]

151. Cobalt (Co+2) transport via diffusion (extracellular to cytoplasm) (COBALTt5)
   Co2+ [cytosol] <=> Co2+ [extracellular space]
   Genes: k141_59_116

152. Cobalt transport via ABC system (COabc)
   ATP [cytosol] + Co2+ [extracellular space] + H2O [cytosol] => ADP [cytosol] + Co2+ [cytosol] + H+ [cytosol] + Phosphate [cytosol]
   Genes: k141_51_91 or k141_59_238 or k141_71_46 or (k141_69_70 and k141_69_72 and k141_69_73)

153. Copper transport via ABC system (Cuabc), EC 3.6.3.4
   ATP [cytosol] + Copper [extracellular space] + H2O [cytosol] => ADP [cytosol] + Copper [cytosol] + H+ [cytosol] + Phosphate [cytosol]
   Genes: k141_26_12

154. Copper export via ATPase (Cut1), EC 3.6.3.4
   ATP [cytosol] + Copper [cytosol] + H2O [cytosol] => ADP [cytosol] + Copper [extracellular space] + H+ [cytosol] + Phosphate [cytosol]
   Genes: k141_26_12

155. Magnesium transport via ABC system (MG2abc), EC 3.6.3.2
   ATP [cytosol] + H2O [cytosol] + Magnesium [extracellular space] => ADP [cytosol] + H+ [cytosol] + Magnesium [cytosol] + Phosphate [cytosol]
   Genes: k141_59_116

156. Magnesium transport in/out via permease (no H+) (MGt5)
   Magnesium [cytosol] <=> Magnesium [extracellular space]
   Genes: k141_59_116

157. Manganese transport via ABC system (MNabc), EC 3.6.3.35
   ATP [cytosol] + H2O [cytosol] + Manganese [extracellular space] => ADP [cytosol] + H+ [cytosol] + Manganese [cytosol] + Phosphate [cytosol]
   Genes: k141_59_88 or k141_63_90 or (k141_51_161 and k141_51_162) or (k141_51_162 and k141_51_163)

158. T0034b (MNabc_rev), EC 3.6.3.35
   ATP [cytosol] + H2O [cytosol] + Manganese [cytosol] => ADP [cytosol] + H+ [cytosol] + Manganese [extracellular space] + Phosphate [cytosol]
   Genes: k141_51_163

159. Manganese transport in via proton symport (MNt2)
   H+ [extracellular space] + Manganese [extracellular space] => H+ [cytosol] + Manganese [cytosol]
   Genes: k141_67_98

160. Mn2t
   2 H+ [extracellular space] + Manganese [cytosol] => 2 H+ [cytosol] + Manganese [extracellular space]
   Genes: k141_67_98

161. Molybdate transport via ABC system (MOBDabc), EC 3.6.3.29
   ATP [cytosol] + H2O [cytosol] + Molybdate [extracellular space] => ADP [cytosol] + H+ [cytosol] + Molybdate [cytosol] + Phosphate [cytosol]
   Genes: k141_59_225 and k141_69_138

162. T06232b (MOBDabc_rev), EC 3.6.3.29
   ATP [cytosol] + H2O [cytosol] + Molybdate [cytosol] => ADP [cytosol] + H+ [cytosol] + Molybdate [extracellular space] + Phosphate [cytosol]
   Genes: k141_59_225 and k141_69_138

163. Nickel transport via ABC system (NIabc), EC 3.6.3.24
   ATP [cytosol] + H2O [cytosol] + Nickel [extracellular space] => ADP [cytosol] + H+ [cytosol] + Nickel [cytosol] + Phosphate [cytosol]
   Genes: k141_63_119 or k141_63_219 or (k141_63_119 and k141_63_153) or (k141_69_70 and k141_69_72 and k141_69_73)

164. Nickel transport in/out via permease(noH+) (NIt5)
   Nickel [cytosol] <=> Nickel [extracellular space]

165. D-ribose transport via ABC system (RIBabc), EC 3.6.3.17
   ATP [cytosol] + H2O [cytosol] + D-Ribose [extracellular space] => ADP [cytosol] + H+ [cytosol] + Phosphate [cytosol] + D-Ribose [cytosol]
   Genes: k141_51_119 or k141_51_91 or k141_56_38 or k141_67_11 or (k141_56_24 and k141_56_6) or (k141_23_19 and k141_56_24 and k141_69_127 and k141_69_129)

166. D ribose transport out via ABC system (RIBabc1)
   ATP [cytosol] + H2O [cytosol] + D-Ribose [cytosol] => ADP [cytosol] + H+ [cytosol] + Phosphate [cytosol] + D-Ribose [extracellular space]
   Genes: k141_51_91